One subsystem of ecModel_batch (SysBioChalmers/EnzymeConstrained_humanModels), a genome-scale metabolic model of Homo sapiens: 296 reactions and 39 genes (part 2 of 2).

- linolenoyl-CoA + sn-glycerol-3-phosphate -> pmet_HMR_0522 in the cytosol. (arm), encoded by GPAM or GPAT3 or GPAT4.
- 0.0030259 prot_Q9HCL2 [extracellular] + pmet_HMR_0522 [cytosol] -> 1-acylglycerol-3P-linolen [cytosol] + CoA [cytosol]. (No1), encoded by GPAM.
- 0.0030259 prot_Q53EU6 [extracellular] + pmet_HMR_0522 [cytosol] -> 1-acylglycerol-3P-linolen [cytosol] + CoA [cytosol]. (No2), encoded by GPAT3.
- 0.0030259 prot_Q86UL3 [extracellular] + pmet_HMR_0522 [cytosol] -> 1-acylglycerol-3P-linolen [cytosol] + CoA [cytosol]. (No3), encoded by GPAT4.
- (6Z,9Z,12Z,15Z)-octadecatetraenoyl-CoA + sn-glycerol-3-phosphate -> pmet_HMR_0523 in the cytosol. (arm), encoded by GPAM or GPAT3 or GPAT4.
- 0.0030259 prot_Q9HCL2 [extracellular] + pmet_HMR_0523 [cytosol] -> 1-acylglycerol-3P-6,9,12,15-octa [cytosol] + CoA [cytosol]. (No1), encoded by GPAM.
- 0.0030259 prot_Q53EU6 [extracellular] + pmet_HMR_0523 [cytosol] -> 1-acylglycerol-3P-6,9,12,15-octa [cytosol] + CoA [cytosol]. (No2), encoded by GPAT3.
- 0.0030259 prot_Q86UL3 [extracellular] + pmet_HMR_0523 [cytosol] -> 1-acylglycerol-3P-6,9,12,15-octa [cytosol] + CoA [cytosol]. (No3), encoded by GPAT4.
- (8Z,11Z,14Z,17Z)-eicosatetraenoyl-CoA + sn-glycerol-3-phosphate -> pmet_HMR_0524 in the cytosol. (arm), encoded by GPAM or GPAT3 or GPAT4.
- 0.0030259 prot_Q9HCL2 [extracellular] + pmet_HMR_0524 [cytosol] -> 1-acylglycerol-3P-8,11,14,17-eico [cytosol] + CoA [cytosol]. (No1), encoded by GPAM.
- 0.0030259 prot_Q53EU6 [extracellular] + pmet_HMR_0524 [cytosol] -> 1-acylglycerol-3P-8,11,14,17-eico [cytosol] + CoA [cytosol]. (No2), encoded by GPAT3.
- 0.0030259 prot_Q86UL3 [extracellular] + pmet_HMR_0524 [cytosol] -> 1-acylglycerol-3P-8,11,14,17-eico [cytosol] + CoA [cytosol]. (No3), encoded by GPAT4.
- (5Z,8Z,11Z,14Z,17Z)-eicosapentaenoyl-CoA + sn-glycerol-3-phosphate -> pmet_HMR_0525 in the cytosol. (arm), encoded by GPAM or GPAT3 or GPAT4.
- 0.0030259 prot_Q9HCL2 [extracellular] + pmet_HMR_0525 [cytosol] -> 1-acylglycerol-3P-5,8,11,14,17-eico [cytosol] + CoA [cytosol]. (No1), encoded by GPAM.
- 0.0030259 prot_Q53EU6 [extracellular] + pmet_HMR_0525 [cytosol] -> 1-acylglycerol-3P-5,8,11,14,17-eico [cytosol] + CoA [cytosol]. (No2), encoded by GPAT3.
- 0.0030259 prot_Q86UL3 [extracellular] + pmet_HMR_0525 [cytosol] -> 1-acylglycerol-3P-5,8,11,14,17-eico [cytosol] + CoA [cytosol]. (No3), encoded by GPAT4.
- (7Z,10Z,13Z,16Z,19Z)-docosapentaenoyl-CoA + sn-glycerol-3-phosphate -> pmet_HMR_0526 in the cytosol. (arm), encoded by GPAM or GPAT3 or GPAT4.
- 0.0030259 prot_Q9HCL2 [extracellular] + pmet_HMR_0526 [cytosol] -> 1-acylglycerol-3P-7,10,13,16,19-docosa [cytosol] + CoA [cytosol]. (No1), encoded by GPAM.
- 0.0030259 prot_Q53EU6 [extracellular] + pmet_HMR_0526 [cytosol] -> 1-acylglycerol-3P-7,10,13,16,19-docosa [cytosol] + CoA [cytosol]. (No2), encoded by GPAT3.
- 0.0030259 prot_Q86UL3 [extracellular] + pmet_HMR_0526 [cytosol] -> 1-acylglycerol-3P-7,10,13,16,19-docosa [cytosol] + CoA [cytosol]. (No3), encoded by GPAT4.
- (9Z,12Z,15Z,18Z,21Z)-tetracosapentaenoyl-CoA + sn-glycerol-3-phosphate -> pmet_HMR_0527 in the cytosol. (arm), encoded by GPAM or GPAT3 or GPAT4.
- 0.0030259 prot_Q9HCL2 [extracellular] + pmet_HMR_0527 [cytosol] -> 1-acylglycerol-3P-9,12,15,18,21-tetra [cytosol] + CoA [cytosol]. (No1), encoded by GPAM.
- 0.0030259 prot_Q53EU6 [extracellular] + pmet_HMR_0527 [cytosol] -> 1-acylglycerol-3P-9,12,15,18,21-tetra [cytosol] + CoA [cytosol]. (No2), encoded by GPAT3.
- 0.0030259 prot_Q86UL3 [extracellular] + pmet_HMR_0527 [cytosol] -> 1-acylglycerol-3P-9,12,15,18,21-tetra [cytosol] + CoA [cytosol]. (No3), encoded by GPAT4.
- (6Z,9Z,12Z,15Z,18Z,21Z)-tetracosahexaenoyl-CoA + sn-glycerol-3-phosphate -> pmet_HMR_0528 in the cytosol. (arm), encoded by GPAM or GPAT3 or GPAT4.
- 0.0030259 prot_Q9HCL2 [extracellular] + pmet_HMR_0528 [cytosol] -> 1-acylglycerol-3P-6,9,12,15,18,21-tetra [cytosol] + CoA [cytosol]. (No1), encoded by GPAM.
- 0.0030259 prot_Q53EU6 [extracellular] + pmet_HMR_0528 [cytosol] -> 1-acylglycerol-3P-6,9,12,15,18,21-tetra [cytosol] + CoA [cytosol]. (No2), encoded by GPAT3.
- 0.0030259 prot_Q86UL3 [extracellular] + pmet_HMR_0528 [cytosol] -> 1-acylglycerol-3P-6,9,12,15,18,21-tetra [cytosol] + CoA [cytosol]. (No3), encoded by GPAT4.
- (4Z,7Z,10Z,13Z,16Z,19Z)-docosahexaenoyl-CoA + sn-glycerol-3-phosphate -> pmet_HMR_0529 in the cytosol. (arm), encoded by GPAM or GPAT3 or GPAT4.
- 0.0030259 prot_Q9HCL2 [extracellular] + pmet_HMR_0529 [cytosol] -> 1-acylglycerol-3P-4,7,10,13,16,19-doco [cytosol] + CoA [cytosol]. (No1), encoded by GPAM.
- 0.0030259 prot_Q53EU6 [extracellular] + pmet_HMR_0529 [cytosol] -> 1-acylglycerol-3P-4,7,10,13,16,19-doco [cytosol] + CoA [cytosol]. (No2), encoded by GPAT3.
- 0.0030259 prot_Q86UL3 [extracellular] + pmet_HMR_0529 [cytosol] -> 1-acylglycerol-3P-4,7,10,13,16,19-doco [cytosol] + CoA [cytosol]. (No3), encoded by GPAT4.
- (11Z,14Z,17Z)-eicosatrienoyl-CoA + sn-glycerol-3-phosphate -> pmet_HMR_0530 in the cytosol. (arm), encoded by GPAM or GPAT3 or GPAT4.
- 0.0030259 prot_Q9HCL2 [extracellular] + pmet_HMR_0530 [cytosol] -> 1-acylglycerol-3P-11,14,17-eico [cytosol] + CoA [cytosol]. (No1), encoded by GPAM.
- 0.0030259 prot_Q53EU6 [extracellular] + pmet_HMR_0530 [cytosol] -> 1-acylglycerol-3P-11,14,17-eico [cytosol] + CoA [cytosol]. (No2), encoded by GPAT3.
- 0.0030259 prot_Q86UL3 [extracellular] + pmet_HMR_0530 [cytosol] -> 1-acylglycerol-3P-11,14,17-eico [cytosol] + CoA [cytosol]. (No3), encoded by GPAT4.
- 13,16,19-docosatrienoyl-CoA + sn-glycerol-3-phosphate -> pmet_HMR_0531 in the cytosol. (arm), encoded by GPAM or GPAT3 or GPAT4.
- 0.0030259 prot_Q9HCL2 [extracellular] + pmet_HMR_0531 [cytosol] -> 1-acylglycerol-3P-13,16,19-doco [cytosol] + CoA [cytosol]. (No1), encoded by GPAM.
- 0.0030259 prot_Q53EU6 [extracellular] + pmet_HMR_0531 [cytosol] -> 1-acylglycerol-3P-13,16,19-doco [cytosol] + CoA [cytosol]. (No2), encoded by GPAT3.
- 0.0030259 prot_Q86UL3 [extracellular] + pmet_HMR_0531 [cytosol] -> 1-acylglycerol-3P-13,16,19-doco [cytosol] + CoA [cytosol]. (No3), encoded by GPAT4.
- 10,13,16,19-docosatetraenoyl-CoA + sn-glycerol-3-phosphate -> pmet_HMR_0532 in the cytosol. (arm), encoded by GPAM or GPAT3 or GPAT4.
- 0.0030259 prot_Q9HCL2 [extracellular] + pmet_HMR_0532 [cytosol] -> 1-acylglycerol-3P-10,13,16,19-doco [cytosol] + CoA [cytosol]. (No1), encoded by GPAM.
- 0.0030259 prot_Q53EU6 [extracellular] + pmet_HMR_0532 [cytosol] -> 1-acylglycerol-3P-10,13,16,19-doco [cytosol] + CoA [cytosol]. (No2), encoded by GPAT3.
- 0.0030259 prot_Q86UL3 [extracellular] + pmet_HMR_0532 [cytosol] -> 1-acylglycerol-3P-10,13,16,19-doco [cytosol] + CoA [cytosol]. (No3), encoded by GPAT4.
- 12,15,18,21-tetracosatetraenoyl-CoA + sn-glycerol-3-phosphate -> pmet_HMR_0533 in the cytosol. (arm), encoded by GPAM or GPAT3 or GPAT4.
- 0.0030259 prot_Q9HCL2 [extracellular] + pmet_HMR_0533 [cytosol] -> 1-acylglycerol-3P-12,15,18,21-tetra [cytosol] + CoA [cytosol]. (No1), encoded by GPAM.
- 0.0030259 prot_Q53EU6 [extracellular] + pmet_HMR_0533 [cytosol] -> 1-acylglycerol-3P-12,15,18,21-tetra [cytosol] + CoA [cytosol]. (No2), encoded by GPAT3.
- 0.0030259 prot_Q86UL3 [extracellular] + pmet_HMR_0533 [cytosol] -> 1-acylglycerol-3P-12,15,18,21-tetra [cytosol] + CoA [cytosol]. (No3), encoded by GPAT4.
- linoleoyl-CoA + sn-glycerol-3-phosphate -> pmet_HMR_0534 in the cytosol. (arm), encoded by GPAM or GPAT3 or GPAT4.
- 0.0030259 prot_Q9HCL2 [extracellular] + pmet_HMR_0534 [cytosol] -> 1-acylglycerol-3P-lin [cytosol] + CoA [cytosol]. (No1), encoded by GPAM.
- 0.0030259 prot_Q53EU6 [extracellular] + pmet_HMR_0534 [cytosol] -> 1-acylglycerol-3P-lin [cytosol] + CoA [cytosol]. (No2), encoded by GPAT3.
- 0.0030259 prot_Q86UL3 [extracellular] + pmet_HMR_0534 [cytosol] -> 1-acylglycerol-3P-lin [cytosol] + CoA [cytosol]. (No3), encoded by GPAT4.
- gamma-linolenoyl-CoA + sn-glycerol-3-phosphate -> pmet_HMR_0535 in the cytosol. (arm), encoded by GPAM or GPAT3 or GPAT4.
- 0.0030259 prot_Q9HCL2 [extracellular] + pmet_HMR_0535 [cytosol] -> 1-acylglycerol-3P-gamma-lin [cytosol] + CoA [cytosol]. (No1), encoded by GPAM.
- 0.0030259 prot_Q53EU6 [extracellular] + pmet_HMR_0535 [cytosol] -> 1-acylglycerol-3P-gamma-lin [cytosol] + CoA [cytosol]. (No2), encoded by GPAT3.
- 0.0030259 prot_Q86UL3 [extracellular] + pmet_HMR_0535 [cytosol] -> 1-acylglycerol-3P-gamma-lin [cytosol] + CoA [cytosol]. (No3), encoded by GPAT4.
- dihomo-gamma-linolenoyl-CoA + sn-glycerol-3-phosphate -> pmet_HMR_0536 in the cytosol. (arm), encoded by GPAM or GPAT3 or GPAT4.
- 0.0030259 prot_Q9HCL2 [extracellular] + pmet_HMR_0536 [cytosol] -> 1-acylglycerol-3P-dihomo-gamma [cytosol] + CoA [cytosol]. (No1), encoded by GPAM.
- 0.0030259 prot_Q53EU6 [extracellular] + pmet_HMR_0536 [cytosol] -> 1-acylglycerol-3P-dihomo-gamma [cytosol] + CoA [cytosol]. (No2), encoded by GPAT3.
- 0.0030259 prot_Q86UL3 [extracellular] + pmet_HMR_0536 [cytosol] -> 1-acylglycerol-3P-dihomo-gamma [cytosol] + CoA [cytosol]. (No3), encoded by GPAT4.
- arachidonyl-CoA + sn-glycerol-3-phosphate -> pmet_HMR_0537 in the cytosol. (arm), encoded by GPAM or GPAT3 or GPAT4.
- 0.0030259 prot_Q9HCL2 [extracellular] + pmet_HMR_0537 [cytosol] -> 1-acylglycerol-3P-arach [cytosol] + CoA [cytosol]. (No1), encoded by GPAM.
- 0.0030259 prot_Q53EU6 [extracellular] + pmet_HMR_0537 [cytosol] -> 1-acylglycerol-3P-arach [cytosol] + CoA [cytosol]. (No2), encoded by GPAT3.
- 0.0030259 prot_Q86UL3 [extracellular] + pmet_HMR_0537 [cytosol] -> 1-acylglycerol-3P-arach [cytosol] + CoA [cytosol]. (No3), encoded by GPAT4.
- (7Z,10Z,13Z,16Z)-docosatetraenoyl-CoA + sn-glycerol-3-phosphate -> pmet_HMR_0538 in the cytosol. (arm), encoded by GPAM or GPAT3 or GPAT4.
- 0.0030259 prot_Q9HCL2 [extracellular] + pmet_HMR_0538 [cytosol] -> 1-acylglycerol-3P-7,10,13,16-docosa [cytosol] + CoA [cytosol]. (No1), encoded by GPAM.
- 0.0030259 prot_Q53EU6 [extracellular] + pmet_HMR_0538 [cytosol] -> 1-acylglycerol-3P-7,10,13,16-docosa [cytosol] + CoA [cytosol]. (No2), encoded by GPAT3.
- 0.0030259 prot_Q86UL3 [extracellular] + pmet_HMR_0538 [cytosol] -> 1-acylglycerol-3P-7,10,13,16-docosa [cytosol] + CoA [cytosol]. (No3), encoded by GPAT4.
- (9Z,12Z,15Z,18Z)-tetracosatetraenoyl-CoA + sn-glycerol-3-phosphate -> pmet_HMR_0539 in the cytosol. (arm), encoded by GPAM or GPAT3 or GPAT4.
- 0.0030259 prot_Q9HCL2 [extracellular] + pmet_HMR_0539 [cytosol] -> 1-acylglycerol-3P-9,12,15,18-tetraco [cytosol] + CoA [cytosol]. (No1), encoded by GPAM.
- 0.0030259 prot_Q53EU6 [extracellular] + pmet_HMR_0539 [cytosol] -> 1-acylglycerol-3P-9,12,15,18-tetraco [cytosol] + CoA [cytosol]. (No2), encoded by GPAT3.
- 0.0030259 prot_Q86UL3 [extracellular] + pmet_HMR_0539 [cytosol] -> 1-acylglycerol-3P-9,12,15,18-tetraco [cytosol] + CoA [cytosol]. (No3), encoded by GPAT4.
- (6Z,9Z,12Z,15Z,18Z)-tetracosapentaenoyl-CoA + sn-glycerol-3-phosphate -> pmet_HMR_0540 in the cytosol. (arm), encoded by GPAM or GPAT3 or GPAT4.
- 0.0030259 prot_Q9HCL2 [extracellular] + pmet_HMR_0540 [cytosol] -> 1-acylglycerol-3P-6,9,12,15,18-tetraco [cytosol] + CoA [cytosol]. (No1), encoded by GPAM.
- 0.0030259 prot_Q53EU6 [extracellular] + pmet_HMR_0540 [cytosol] -> 1-acylglycerol-3P-6,9,12,15,18-tetraco [cytosol] + CoA [cytosol]. (No2), encoded by GPAT3.
- 0.0030259 prot_Q86UL3 [extracellular] + pmet_HMR_0540 [cytosol] -> 1-acylglycerol-3P-6,9,12,15,18-tetraco [cytosol] + CoA [cytosol]. (No3), encoded by GPAT4.
- (4Z,7Z,10Z,13Z,16Z)-docosapentaenoyl-CoA + sn-glycerol-3-phosphate -> pmet_HMR_0541 in the cytosol. (arm), encoded by GPAM or GPAT3 or GPAT4.
- 0.0030259 prot_Q9HCL2 [extracellular] + pmet_HMR_0541 [cytosol] -> 1-acylglycerol-3P-4,7,10,13,16-docosa [cytosol] + CoA [cytosol]. (No1), encoded by GPAM.
- 0.0030259 prot_Q53EU6 [extracellular] + pmet_HMR_0541 [cytosol] -> 1-acylglycerol-3P-4,7,10,13,16-docosa [cytosol] + CoA [cytosol]. (No2), encoded by GPAT3.
- 0.0030259 prot_Q86UL3 [extracellular] + pmet_HMR_0541 [cytosol] -> 1-acylglycerol-3P-4,7,10,13,16-docosa [cytosol] + CoA [cytosol]. (No3), encoded by GPAT4.
- (11Z,14Z)-eicosadienoyl-CoA + sn-glycerol-3-phosphate -> pmet_HMR_0542 in the cytosol. (arm), encoded by GPAM or GPAT3 or GPAT4.
- 0.0030259 prot_Q9HCL2 [extracellular] + pmet_HMR_0542 [cytosol] -> 1-acylglycerol-3P-11,14-eicosa [cytosol] + CoA [cytosol]. (No1), encoded by GPAM.
- 0.0030259 prot_Q53EU6 [extracellular] + pmet_HMR_0542 [cytosol] -> 1-acylglycerol-3P-11,14-eicosa [cytosol] + CoA [cytosol]. (No2), encoded by GPAT3.
- 0.0030259 prot_Q86UL3 [extracellular] + pmet_HMR_0542 [cytosol] -> 1-acylglycerol-3P-11,14-eicosa [cytosol] + CoA [cytosol]. (No3), encoded by GPAT4.
- (13Z,16Z)-docosadienoyl-CoA + sn-glycerol-3-phosphate -> pmet_HMR_0543 in the cytosol. (arm), encoded by GPAM or GPAT3 or GPAT4.
- 0.0030259 prot_Q9HCL2 [extracellular] + pmet_HMR_0543 [cytosol] -> 1-acylglycerol-3P-13,16-docosa [cytosol] + CoA [cytosol]. (No1), encoded by GPAM.
- 0.0030259 prot_Q53EU6 [extracellular] + pmet_HMR_0543 [cytosol] -> 1-acylglycerol-3P-13,16-docosa [cytosol] + CoA [cytosol]. (No2), encoded by GPAT3.
- 0.0030259 prot_Q86UL3 [extracellular] + pmet_HMR_0543 [cytosol] -> 1-acylglycerol-3P-13,16-docosa [cytosol] + CoA [cytosol]. (No3), encoded by GPAT4.
- 10,13,16-docosatrienoyl-CoA + sn-glycerol-3-phosphate -> pmet_HMR_0544 in the cytosol. (arm), encoded by GPAM or GPAT3 or GPAT4.
- 0.0030259 prot_Q9HCL2 [extracellular] + pmet_HMR_0544 [cytosol] -> 1-acylglycerol-3P-10,13,16-docosa [cytosol] + CoA [cytosol]. (No1), encoded by GPAM.
- 0.0030259 prot_Q53EU6 [extracellular] + pmet_HMR_0544 [cytosol] -> 1-acylglycerol-3P-10,13,16-docosa [cytosol] + CoA [cytosol]. (No2), encoded by GPAT3.
- 0.0030259 prot_Q86UL3 [extracellular] + pmet_HMR_0544 [cytosol] -> 1-acylglycerol-3P-10,13,16-docosa [cytosol] + CoA [cytosol]. (No3), encoded by GPAT4.
- 1-acylglycerol-LD-TG1 pool [cytosol] + ATP [cytosol] + 7.7809e-07 prot_Q53H12 [extracellular] -> ADP [cytosol] + H+ [cytosol] + 1-acylglycerol-3P pool [cytosol]. (No1), encoded by AGK.
- 1-acylglycerol-3P pool + acyl-CoA pool -> pmet_HMR_0588 in the cytosol. (arm), encoded by ABHD5 or MBOAT2 or AGPAT5 or AGPAT3 or AGPAT2 or MBOAT1 or LCLAT1 or AGPAT1.
- pmet_HMR_0588 [cytosol] + 1.4172e-07 prot_Q8WTS1 [extracellular] -> CoA [cytosol] + phosphatidate-LD-TAG pool [cytosol]. (No1), encoded by ABHD5.
- H2O + phosphatidate-LD-TAG pool -> pmet_HMR_0596 in the cytosol. (arm), encoded by PLPP1 or LPIN2 or PLPPR2 or LPIN3 or LPIN1 or PLPP2 or PLPP5 or PLPP3 or PLPP4.
- 7.8468e-07 prot_O14494 [extracellular] + pmet_HMR_0596 [cytosol] -> 1,2-diacylglycerol-LD-TAG pool [cytosol] + Pi [cytosol]. (No1), encoded by PLPP1.
- 7.8468e-07 prot_Q92539 [extracellular] + pmet_HMR_0596 [cytosol] -> 1,2-diacylglycerol-LD-TAG pool [cytosol] + Pi [cytosol]. (No2), encoded by LPIN2.
- 7.8468e-07 prot_Q96GM1 [extracellular] + pmet_HMR_0596 [cytosol] -> 1,2-diacylglycerol-LD-TAG pool [cytosol] + Pi [cytosol]. (No3), encoded by PLPPR2.
- 7.8468e-07 prot_Q9BQK8 [extracellular] + pmet_HMR_0596 [cytosol] -> 1,2-diacylglycerol-LD-TAG pool [cytosol] + Pi [cytosol]. (No4), encoded by LPIN3.
- 7.8468e-07 prot_Q14693 [extracellular] + pmet_HMR_0596 [cytosol] -> 1,2-diacylglycerol-LD-TAG pool [cytosol] + Pi [cytosol]. (No5), encoded by LPIN1.
- 7.8468e-07 prot_O43688 [extracellular] + pmet_HMR_0596 [cytosol] -> 1,2-diacylglycerol-LD-TAG pool [cytosol] + Pi [cytosol]. (No6), encoded by PLPP2.
- 7.8468e-07 prot_Q8NEB5 [extracellular] + pmet_HMR_0596 [cytosol] -> 1,2-diacylglycerol-LD-TAG pool [cytosol] + Pi [cytosol]. (No7), encoded by PLPP5.
- 7.8468e-07 prot_O14495 [extracellular] + pmet_HMR_0596 [cytosol] -> 1,2-diacylglycerol-LD-TAG pool [cytosol] + Pi [cytosol]. (No8), encoded by PLPP3.
- 7.8468e-07 prot_Q5VZY2 [extracellular] + pmet_HMR_0596 [cytosol] -> 1,2-diacylglycerol-LD-TAG pool [cytosol] + Pi [cytosol]. (No9), encoded by PLPP4.
- 1.4172e-07 prot_Q6ZWT7 [extracellular] + pmet_HMR_0588 [cytosol] -> CoA [cytosol] + phosphatidate-LD-TAG pool [cytosol]. (No2), encoded by MBOAT2.
- pmet_HMR_0588 [cytosol] + 1.4172e-07 prot_Q9NUQ2 [extracellular] -> CoA [cytosol] + phosphatidate-LD-TAG pool [cytosol]. (No3), encoded by AGPAT5.
- pmet_HMR_0588 [cytosol] + 1.4172e-07 prot_Q9NRZ7 [extracellular] -> CoA [cytosol] + phosphatidate-LD-TAG pool [cytosol]. (No4), encoded by AGPAT3.
- pmet_HMR_0588 [cytosol] + 1.4172e-07 prot_O15120 [extracellular] -> CoA [cytosol] + phosphatidate-LD-TAG pool [cytosol]. (No5), encoded by AGPAT2.
- 1.4172e-07 prot_Q6ZNC8 [extracellular] + pmet_HMR_0588 [cytosol] -> CoA [cytosol] + phosphatidate-LD-TAG pool [cytosol]. (No6), encoded by MBOAT1.
- 1.4172e-07 prot_Q6UWP7 [extracellular] + pmet_HMR_0588 [cytosol] -> CoA [cytosol] + phosphatidate-LD-TAG pool [cytosol]. (No7), encoded by LCLAT1.
- pmet_HMR_0588 [cytosol] + 1.4172e-07 prot_Q99943 [extracellular] -> CoA [cytosol] + phosphatidate-LD-TAG pool [cytosol]. (No8), encoded by AGPAT1.
- 1-acylglycerol-LD-PC pool [cytosol] + ATP [cytosol] + 7.7809e-07 prot_Q53H12 [extracellular] -> ADP [cytosol] + H+ [cytosol] + 1-acylglycerol-3P pool [cytosol]. (No1), encoded by AGK.
- 1-acylglycerol-LD-PE pool [cytosol] + ATP [cytosol] + 7.7809e-07 prot_Q53H12 [extracellular] -> ADP [cytosol] + H+ [cytosol] + 1-acylglycerol-3P pool [cytosol]. (No1), encoded by AGK.
- 1-acylglycerol-LD-PS pool [cytosol] + ATP [cytosol] + 7.7809e-07 prot_Q53H12 [extracellular] -> ADP [cytosol] + H+ [cytosol] + 1-acylglycerol-3P pool [cytosol]. (No1), encoded by AGK.
- 1-acylglycerol-LD-PI pool [cytosol] + ATP [cytosol] + 7.7809e-07 prot_Q53H12 [extracellular] -> ADP [cytosol] + H+ [cytosol] + 1-acylglycerol-3P pool [cytosol]. (No1), encoded by AGK.
- 1-acylglycerol-LD-SM pool [cytosol] + ATP [cytosol] + 7.7809e-07 prot_Q53H12 [extracellular] -> ADP [cytosol] + H+ [cytosol] + 1-acylglycerol-3P pool [cytosol]. (No1), encoded by AGK.
- ethanolamine-phosphate [cytosol] + H2O [cytosol] + 0.001359 prot_Q8TBG4 [extracellular] -> acetaldehyde [cytosol] + H+ [cytosol] + NH3 [cytosol] + Pi [cytosol]. (No1), encoded by ETNPPL.
- H2O + PC-LD pool -> pmet_HMR_5254 in the lysosome. (arm), encoded by PLA2G4C or PLA2G4A or PLA2G12A or PLB1 or JMJD7-PLA2G4B or PLAAT3 or PLA2G6 or PLA2G4B.
- pmet_HMR_5254 [lysosome] + 1.3275e-08 prot_Q9UP65 [extracellular] -> 2-lysolecithin pool [lysosome] + H+ [lysosome] + fatty acid pool [lysosome]. (No1), encoded by PLA2G4C.
- pmet_HMR_5254 [lysosome] + 1.3275e-08 prot_P47712 [extracellular] -> 2-lysolecithin pool [lysosome] + H+ [lysosome] + fatty acid pool [lysosome]. (No2), encoded by PLA2G4A.
- pmet_HMR_5254 [lysosome] + 1.3275e-08 prot_Q9BZM1 [extracellular] -> 2-lysolecithin pool [lysosome] + H+ [lysosome] + fatty acid pool [lysosome]. (No3), encoded by PLA2G12A.
- pmet_HMR_5254 [lysosome] + 1.3275e-08 prot_Q6P1J6 [extracellular] -> 2-lysolecithin pool [lysosome] + H+ [lysosome] + fatty acid pool [lysosome]. (No4), encoded by PLB1.
- pmet_HMR_5254 [lysosome] + 0.00025253 prot_P53816 [extracellular] -> 2-lysolecithin pool [lysosome] + H+ [lysosome] + fatty acid pool [lysosome]. (No5), encoded by PLAAT3.
- pmet_HMR_5254 [lysosome] + 1.3275e-08 prot_O60733 [extracellular] -> 2-lysolecithin pool [lysosome] + H+ [lysosome] + fatty acid pool [lysosome]. (No6), encoded by PLA2G6.
- pmet_HMR_5254 [lysosome] + 1.3275e-08 prot_P0C869 [extracellular] -> 2-lysolecithin pool [lysosome] + H+ [lysosome] + fatty acid pool [lysosome]. (No7), encoded by PLA2G4B.
- glyceraldehyde + H+ + NADPH -> pmet_HMR_0453 in the cytosol. (arm), encoded by AKR1B1 or AKR1A1 or ADH5.
- 1.9425e-06 prot_P15121 [extracellular] + pmet_HMR_0453 [cytosol] -> glycerol [cytosol] + NADP+ [cytosol]. (No1), encoded by AKR1B1.
- glycerol + NADP+ -> pmet_HMR_0453_REV in the cytosol. (reversible) (arm), encoded by AKR1B1 or AKR1A1 or ADH5.
- 1.9425e-06 prot_P15121 [extracellular] + pmet_HMR_0453_REV [cytosol] -> glyceraldehyde [cytosol] + H+ [cytosol] + NADPH [cytosol]. (reversible) (No1), encoded by AKR1B1.
- glyceraldehyde + H2O + NAD+ -> pmet_HMR_0456 in the cytosol. (arm), encoded by ALDH3A2 or ALDH2 or ALDH1B1 or ALDH9A1 or ALDH7A1.
- 7.9365e-05 prot_P51648 [extracellular] + pmet_HMR_0456 [cytosol] -> glycerate [cytosol] + 2 H+ [cytosol] + NADH [cytosol]. (No1), encoded by ALDH3A2.
- 7.9365e-05 prot_P05091 [extracellular] + pmet_HMR_0456 [cytosol] -> glycerate [cytosol] + 2 H+ [cytosol] + NADH [cytosol]. (No2), encoded by ALDH2.
- 7.9365e-05 prot_P30837 [extracellular] + pmet_HMR_0456 [cytosol] -> glycerate [cytosol] + 2 H+ [cytosol] + NADH [cytosol]. (No3), encoded by ALDH1B1.
- 7.9365e-05 prot_P49189 [extracellular] + pmet_HMR_0456 [cytosol] -> glycerate [cytosol] + 2 H+ [cytosol] + NADH [cytosol]. (No4), encoded by ALDH9A1.
- 7.9365e-05 prot_P49419 [extracellular] + pmet_HMR_0456 [cytosol] -> glycerate [cytosol] + 2 H+ [cytosol] + NADH [cytosol]. (No5), encoded by ALDH7A1.
- 0.0098155 prot_P14550 [extracellular] + pmet_HMR_0453_REV [cytosol] -> glyceraldehyde [cytosol] + H+ [cytosol] + NADPH [cytosol]. (reversible) (No2), encoded by AKR1A1.
- 9.812e-07 prot_P11766 [extracellular] + pmet_HMR_0453_REV [cytosol] -> glyceraldehyde [cytosol] + H+ [cytosol] + NADPH [cytosol]. (reversible) (No3), encoded by ADH5.
- 4.2735e-05 prot_P14550 [extracellular] + pmet_HMR_0453 [cytosol] -> glycerol [cytosol] + NADP+ [cytosol]. (No2), encoded by AKR1A1.
- 5.7774e-08 prot_P11766 [extracellular] + pmet_HMR_0453 [cytosol] -> glycerol [cytosol] + NADP+ [cytosol]. (No3), encoded by ADH5.
- DHAP + H2O + 2.8607e-07 prot_P05186 -> glycerone + Pi in the extracellular. (No1), encoded by ALPL.
- glycerone + Pi + 2.8607e-07 prot_P05186 -> DHAP + H2O in the extracellular. (reversible) (No1), encoded by ALPL.

Subsystem: Glycerolipid metabolism